A KEGG organism pathway
Organism: Cedecea neteri M006 (Prokaryotes > Bacteria > Enterobacteria > Cedecea) (part 2 of 2)
Genes are placed on KEGG's reference pathway by orthology. The organism may not use every step.

Reaction sequence 9:
8. 5-Methoxy-2-methyl-3-(all-trans-polyprenyl)benzene-1,4-diol => 3-Demethylubiquinol. 5-Methoxy-2-methyl-3-(all-trans-polyprenyl)benzene-1,4-diol + Prephenate + Acceptor <=> 3-Demethylubiquinol + Phenylpyruvate + CO2 + Reduced acceptor (R13441, EC 1.97.1.15). Catalysed by 2-(all-trans-polyprenyl)phenol 6-hydroxylase (prephenate) UbiU: LH23_02750; 2-(all-trans-polyprenyl)phenol 6-hydroxylase (prephenate) UbiV: LH23_02755.
9. 3-Demethylubiquinol => Ubiquinol. Reaction R12657 (LH23_21440), as in step 9 of reaction sequence 5.

Reaction sequence 10:
1. D-Erythrose 4-phosphate <=> 4-Phospho-D-erythronate. D-Erythrose 4-phosphate + NAD+ + H2O <=> 4-Phospho-D-erythronate + NADH + H+ (R01825, EC 1.2.1.72). Catalysed by D-erythrose 4-phosphate dehydrogenase: gapA (LH23_01805).
2. 4-Phospho-D-erythronate <=> 2-Oxo-3-hydroxy-4-phosphobutanoate. 4-Phospho-D-erythronate + NAD+ <=> 2-Oxo-3-hydroxy-4-phosphobutanoate + NADH + H+ (R04210, EC 1.1.1.290). Catalysed by erythronate-4-phosphate dehydrogenase: LH23_21825.
3. 2-Oxo-3-hydroxy-4-phosphobutanoate <=> O-Phospho-4-hydroxy-L-threonine. O-Phospho-4-hydroxy-L-threonine + 2-Oxoglutarate <=> 2-Oxo-3-hydroxy-4-phosphobutanoate + L-Glutamate (R05085, EC 2.6.1.52). Catalysed by phosphoserine aminotransferase: LH23_12750.
4. O-Phospho-4-hydroxy-L-threonine => 2-Amino-3-oxo-4-phosphonooxybutyrate. O-Phospho-4-hydroxy-L-threonine + NAD+ <=> 2-Amino-3-oxo-4-phosphonooxybutyrate + NADH + H+ (R05681, EC 1.1.1.262). Catalysed by 4-hydroxythreonine-4-phosphate dehydrogenase: pdxA (LH23_08785).
5. 2-Amino-3-oxo-4-phosphonooxybutyrate => 3-Amino-2-oxopropyl phosphate. 2-Amino-3-oxo-4-phosphonooxybutyrate <=> 3-Amino-2-oxopropyl phosphate + CO2 (R07406, EC 1.1.1.262). Catalysed by 4-hydroxythreonine-4-phosphate dehydrogenase: pdxA.
6. 3-Amino-2-oxopropyl phosphate => Pyridoxine phosphate. 3-Amino-2-oxopropyl phosphate + 1-Deoxy-D-xylulose 5-phosphate <=> Pyridoxine phosphate + Orthophosphate + 2 H2O (R05838, EC 2.6.99.2). Catalysed by pyridoxine 5-phosphate synthase: LH23_00195.
7. Pyridoxine phosphate => Pyridoxal phosphate. Pyridoxine phosphate + Oxygen <=> Hydrogen peroxide + Pyridoxal phosphate (R00278, EC 1.4.3.5). Catalysed by pyridoxamine 5'-phosphate oxidase: LH23_15055.

Reaction sequence 11:
1. L-Glutamine => Carbamoyl phosphate. 2 ATP + L-Glutamine + HCO3- + H2O <=> 2 ADP + Orthophosphate + L-Glutamate + Carbamoyl phosphate (R00575, EC 6.3.5.5). Catalysed by carbamoyl-phosphate synthase large subunit: carB (LH23_08745), LH23_19700; carbamoyl-phosphate synthase small subunit: LH23_08740.
2. Carbamoyl phosphate => N-Carbamoyl-L-aspartate. Carbamoyl phosphate + L-Aspartate <=> Orthophosphate + N-Carbamoyl-L-aspartate (R01397, EC 2.1.3.2). Catalysed by aspartate carbamoyltransferase catalytic subunit: LH23_02645; aspartate carbamoyltransferase regulatory subunit: LH23_02650.
3. N-Carbamoyl-L-aspartate => (S)-Dihydroorotate. (S)-Dihydroorotate + H2O <=> N-Carbamoyl-L-aspartate (R01993, EC 3.5.2.3). Catalysed by dihydroorotase: LH23_07435, LH23_13230, LH23_13550.
4. (S)-Dihydroorotate => Orotate. (S)-Dihydroorotate + Quinone <=> Orotate + Hydroquinone (R01868, EC 1.3.5.2). Catalysed by dihydroorotate dehydrogenase: LH23_12905.
5. Orotate + 5-Phospho-alpha-D-ribose 1-diphosphate => Orotidine 5'-phosphate. Orotidine 5'-phosphate + Diphosphate <=> Orotate + 5-Phospho-alpha-D-ribose 1-diphosphate (R01870, EC 2.4.2.10). Catalysed by orotate phosphoribosyltransferase: pyrE (LH23_05525).
6. Orotidine 5'-phosphate => UMP. Orotidine 5'-phosphate <=> UMP + CO2 (R00965, EC 4.1.1.23). Catalysed by orotidine-5'-phosphate decarboxylase: LH23_18110.

Reaction sequence 12:
1. UMP <=> UDP. ATP + UMP <=> ADP + UDP (R00158, EC 2.7.4.22). Catalysed by uridylate kinase: LH23_09280.
2. UDP <=> UTP. ATP + UDP <=> ADP + UTP (R00156, EC 2.7.4.6). Catalysed by nucleoside-diphosphate kinase: LH23_23195.
3. UTP => CTP. ATP + UTP + Ammonia <=> ADP + Orthophosphate + CTP (R00571, EC 6.3.4.2). Catalysed by CTP synthase: pyrG (LH23_01150). Alternatively: ATP + UTP + L-Glutamine + H2O <=> ADP + Orthophosphate + CTP + L-Glutamate (R00573, EC 6.3.4.2). Catalysed by CTP synthase: pyrG.
4. CTP <=> CDP. ATP + CDP <=> ADP + CTP (R00570, EC 2.7.4.6). Catalysed by nucleoside-diphosphate kinase: LH23_23195.

Reaction sequence 13:
1. L-Valine <=> 3-Methyl-2-oxobutanoic acid. L-Valine + 2-Oxoglutarate <=> 3-Methyl-2-oxobutanoic acid + L-Glutamate (R01214, EC 2.6.1.42). Catalysed by branched-chain amino acid aminotransferase: LH23_05945.
2. 3-Methyl-2-oxobutanoic acid => 2-Dehydropantoate. 5,10-Methylenetetrahydrofolate + 3-Methyl-2-oxobutanoic acid + H2O <=> Tetrahydrofolate + 2-Dehydropantoate (R01226, EC 2.1.2.11). Catalysed by 3-methyl-2-oxobutanoate hydroxymethyltransferase: panB (LH23_09145).
3. 2-Dehydropantoate => (R)-Pantoate. (R)-Pantoate + NADP+ <=> 2-Dehydropantoate + NADPH + H+ (R02472, EC 1.1.1.169). Catalysed by 2-dehydropantoate 2-reductase: LH23_00615, LH23_10205.
4. New starting compound: L-Aspartate => beta-Alanine. L-Aspartate <=> beta-Alanine + CO2 (R00489, EC 4.1.1.11). Catalysed by aspartate 1-decarboxylase: LH23_09135.
5. (R)-Pantoate + beta-Alanine => Pantothenate. ATP + (R)-Pantoate + beta-Alanine <=> AMP + Diphosphate + Pantothenate (R02473, EC 6.3.2.1). Catalysed by pantoate--beta-alanine ligase: panC (LH23_09140).

Reaction sequence 14:
1. Pantothenate => D-4'-Phosphopantothenate. ATP + Pantothenate <=> ADP + D-4'-Phosphopantothenate (R03018, EC 2.7.1.33). Catalysed by type I pantothenate kinase: LH23_06345.
2. D-4'-Phosphopantothenate => (R)-4'-Phosphopantothenoyl-L-cysteine. CTP + D-4'-Phosphopantothenate + L-Cysteine <=> CMP + Diphosphate + (R)-4'-Phosphopantothenoyl-L-cysteine (R04231, EC 6.3.2.5). Catalysed by phosphopantothenoylcysteine decarboxylase / phosphopantothenate---cysteine ligase: LH23_05540.
3. (R)-4'-Phosphopantothenoyl-L-cysteine => Pantetheine 4'-phosphate. (R)-4'-Phosphopantothenoyl-L-cysteine <=> Pantetheine 4'-phosphate + CO2 (R03269, EC 4.1.1.36). Catalysed by phosphopantothenoylcysteine decarboxylase / phosphopantothenate---cysteine ligase: LH23_05540.
4. Pantetheine 4'-phosphate => Dephospho-CoA. ATP + Pantetheine 4'-phosphate <=> Diphosphate + Dephospho-CoA (R03035, EC 2.7.7.3). Catalysed by pantetheine-phosphate adenylyltransferase: coaD (LH23_05565).
5. Dephospho-CoA => CoA. ATP + Dephospho-CoA <=> ADP + CoA (R00130, EC 2.7.1.24). Catalysed by dephospho-CoA kinase: coaE (LH23_09010).

Reaction sequence 15:
1. Pimeloyl-[acyl-carrier protein] => 8-Amino-7-oxononanoate. Pimeloyl-[acyl-carrier protein] + L-Alanine <=> 8-Amino-7-oxononanoate + Acyl-carrier protein + CO2 (R10124, EC 2.3.1.47). Catalysed by 8-amino-7-oxononanoate synthase: LH23_11885.
2. New starting compound: Pimeloyl-CoA => 8-Amino-7-oxononanoate. Pimeloyl-CoA + L-Alanine <=> 8-Amino-7-oxononanoate + CoA + CO2 (R03210, EC 2.3.1.47). Catalysed by 8-amino-7-oxononanoate synthase: LH23_11885.
3. 8-Amino-7-oxononanoate => 7,8-Diaminononanoate. S-Adenosyl-L-methionine + 8-Amino-7-oxononanoate <=> S-Adenosyl-4-methylthio-2-oxobutanoate + 7,8-Diaminononanoate (R03231, EC 2.6.1.62). Catalysed by adenosylmethionine---8-amino-7-oxononanoate aminotransferase: LH23_11875.
4. 7,8-Diaminononanoate => Dethiobiotin. ATP + 7,8-Diaminononanoate + CO2 <=> ADP + Orthophosphate + Dethiobiotin (R03182, EC 6.3.3.3). Catalysed by dethiobiotin synthetase: bioD (LH23_11895), LH23_15800.
5. Dethiobiotin => Biotin. Dethiobiotin + Sulfur donor + 2 S-Adenosyl-L-methionine + 2 e- + 2 H+ <=> Biotin + 2 L-Methionine + 2 5'-Deoxyadenosine (R01078, EC 2.8.1.6). Catalysed by biotin synthase: LH23_11880.

Reaction sequence 16:
1. GTP => (8S)-3',8-Cyclo-7,8-dihydroguanosine 5'-triphosphate. GTP + S-Adenosyl-L-methionine + Reduced acceptor <=> (8S)-3',8-Cyclo-7,8-dihydroguanosine 5'-triphosphate + 5'-Deoxyadenosine + L-Methionine + Acceptor (R09394, EC 4.1.99.22). Catalysed by GTP 3',8-cyclase: moaA (LH23_11925).
2. (8S)-3',8-Cyclo-7,8-dihydroguanosine 5'-triphosphate => Precursor Z. (8S)-3',8-Cyclo-7,8-dihydroguanosine 5'-triphosphate + H2O <=> Precursor Z + Diphosphate (R11372, EC 4.6.1.17). Catalysed by cyclic pyranopterin monophosphate synthase: moaC (LH23_11935).
3. Precursor Z => Molybdopterin. Precursor Z + 2 Thiocarboxy-[sulfur-carrier protein] <=> Molybdopterin + 2 Sulfur-carrier protein (R09395, EC 2.8.1.12). Catalysed by molybdopterin synthase catalytic subunit: moaE (LH23_11945).
4. Molybdopterin => Adenylated molybdopterin. ATP + Molybdopterin <=> Diphosphate + Adenylated molybdopterin (R09726, EC 2.7.7.75). Catalysed by molybdopterin adenylyltransferase: LH23_11930; molybdopterin adenylyltransferase: mogA (LH23_08665).
5. Adenylated molybdopterin => Molybdoenzyme molybdenum cofactor. Adenylated molybdopterin + Molybdate <=> Molybdoenzyme molybdenum cofactor + AMP + H2O (R09735, EC 2.10.1.1). Catalysed by molybdopterin molybdotransferase: LH23_21075.

Reaction sequence 17:
1. IMP => N6-(1,2-Dicarboxyethyl)-AMP. GTP + IMP + L-Aspartate <=> GDP + Orthophosphate + N6-(1,2-Dicarboxyethyl)-AMP (R01135, EC 6.3.4.4). Catalysed by adenylosuccinate synthase: LH23_07685.
2. N6-(1,2-Dicarboxyethyl)-AMP => AMP. N6-(1,2-Dicarboxyethyl)-AMP <=> Fumarate + AMP (R01083, EC 4.3.2.2). Catalysed by adenylosuccinate lyase: LH23_13975.
3. AMP => ADP. ATP + AMP <=> 2 ADP (R00127, EC 2.7.4.3). Catalysed by adenylate kinase: adk (LH23_22735).
4. ADP => ATP. ATP + NDP <=> ADP + Nucleoside triphosphate (R00331, EC 2.7.4.6). Catalysed by nucleoside-diphosphate kinase: LH23_23195.

Reaction sequence 18:
1. Octanoyl-[acp] => [Lipoyl-carrier protein E2]-N6-octanoyl-L-lysine. Octanoyl-[acp] + Lipoyl-carrier protein E2 <=> [Lipoyl-carrier protein E2]-N6-octanoyl-L-lysine + Acyl-carrier protein (R12427, EC 2.3.1.181). Catalysed by lipoyl(octanoyl) transferase: LH23_11365.
2. [Lipoyl-carrier protein E2]-N6-octanoyl-L-lysine => Enzyme N6-(dihydrolipoyl)lysine. [Lipoyl-carrier protein E2]-N6-octanoyl-L-lysine + [Fe-S] cluster scaffold protein carrying a [4Fe-4S]2+ cluster + 2 S-Adenosyl-L-methionine + 2 Reduced [2Fe-2S] ferredoxin + 8 H+ <=> Enzyme N6-(dihydrolipoyl)lysine + [Fe-S] cluster scaffold protein + 2 Hydrogen sulfide + 4 Fe2+ + 2 L-Methionine + 2 5'-Deoxyadenosine + 2 Oxidized [2Fe-2S] ferredoxin (R12423, EC 2.8.1.8). Catalysed by lipoyl synthase: LH23_11355.
3. From the substrate of step 1: Octanoyl-[acp] => [Glycine cleavage system H]-N6-octanoyl-L-lysine. Octanoyl-[acp] + Glycine cleavage system H <=> [Glycine cleavage system H]-N6-octanoyl-L-lysine + Acyl-carrier protein (R12428, EC 2.3.1.181). Catalysed by lipoyl(octanoyl) transferase: LH23_11365.
4. [Glycine cleavage system H]-N6-octanoyl-L-lysine => Dihydrolipoylprotein. [Glycine cleavage system H]-N6-octanoyl-L-lysine + [Fe-S] cluster scaffold protein carrying a [4Fe-4S]2+ cluster + 2 S-Adenosyl-L-methionine + 2 Reduced [2Fe-2S] ferredoxin + 8 H+ <=> Dihydrolipoylprotein + [Fe-S] cluster scaffold protein + 2 Hydrogen sulfide + 4 Fe2+ + 2 L-Methionine + 2 5'-Deoxyadenosine + 2 Oxidized [2Fe-2S] ferredoxin (R12424, EC 2.8.1.8). Catalysed by lipoyl synthase: LH23_11355.

Reaction sequence 19:
1. L-Glutamate => gamma-L-Glutamyl-L-cysteine. ATP + L-Glutamate + L-Cysteine <=> ADP + Orthophosphate + gamma-L-Glutamyl-L-cysteine (R00894, EC 6.3.2.2). Catalysed by glutamate---cysteine ligase: LH23_00790.
2. gamma-L-Glutamyl-L-cysteine => Glutathione. ATP + gamma-L-Glutamyl-L-cysteine + Glycine <=> ADP + Orthophosphate + Glutathione (R00497, EC 6.3.2.3). Catalysed by glutathione synthase: LH23_01890.

Reaction sequence 20 (genes listed for only part of it):
1. L-Aspartate => Iminoaspartate. L-Aspartate + Oxygen <=> Iminoaspartate + Hydrogen peroxide (R00481, EC 1.4.3.16). Catalysed by L-aspartate oxidase: LH23_00250.
2. Iminoaspartate => Quinolinate. Quinolinate + 2 H2O + Orthophosphate <=> Iminoaspartate + Glycerone phosphate (R04292, EC 2.5.1.72). Catalysed by quinolinate synthase: LH23_11775.
3. Quinolinate => Nicotinate D-ribonucleotide. Nicotinate D-ribonucleotide + Diphosphate + CO2 <=> Quinolinate + 5-Phospho-alpha-D-ribose 1-diphosphate (R03348, EC 2.4.2.19). Catalysed by nicotinate-nucleotide pyrophosphorylase (carboxylating): LH23_09035.
4. Nicotinate D-ribonucleotide => Deamino-NAD+. Reaction R03005. No gene is listed for this step.
5. Deamino-NAD+ => NAD+. ATP + Deamino-NAD+ + Ammonia <=> AMP + Diphosphate + NAD+ (R00189, EC 6.3.1.5). Catalysed by NAD+ synthase: nadE (LH23_14565).

Reaction sequence 21 (genes listed for only part of it):
1. Tetrahydrofolate => 5,10-Methylenetetrahydrofolate. 5,10-Methylenetetrahydrofolate + Glycine + H2O <=> Tetrahydrofolate + L-Serine (R00945, EC 2.1.2.1). Catalysed by glycine hydroxymethyltransferase: LH23_23350.
2. 5,10-Methylenetetrahydrofolate <=> 5,10-Methenyltetrahydrofolate. 5,10-Methylenetetrahydrofolate + NADP+ <=> 5,10-Methenyltetrahydrofolate + NADPH (R01220, EC 1.5.1.5). Catalysed by methylenetetrahydrofolate dehydrogenase (NADP+) / methenyltetrahydrofolate cyclohydrolase: LH23_10915.
3. 5,10-Methenyltetrahydrofolate <=> 10-Formyltetrahydrofolate. 5,10-Methenyltetrahydrofolate + H2O <=> 10-Formyltetrahydrofolate + H+ (R01655, EC 3.5.4.9). Catalysed by methylenetetrahydrofolate dehydrogenase (NADP+) / methenyltetrahydrofolate cyclohydrolase: LH23_10915.
4. 10-Formyltetrahydrofolate => Tetrahydrofolate. Reaction R00943. No gene is listed for this step.

Further reactions:
Cob(II)yrinate a,c diamide => Adenosyl cobyrinate a,c diamide. 2 ATP + 2 Cob(II)yrinate a,c diamide + [Reduced NADPH---hemoprotein reductase] <=> 2 Triphosphate + 2 Adenosyl cobyrinate a,c diamide + [Oxidized NADPH---hemoprotein reductase] (R12184, EC 2.5.1.17). Catalysed by cob(I)alamin adenosyltransferase: LH23_18175.
Coproporphyrin III => Fe-coproporphyrin III. Fe-coproporphyrin III + 2 H+ <=> Coproporphyrin III + Fe2+ (R11329, EC 4.99.1.9). Catalysed by protoporphyrin/coproporphyrin ferrochelatase: LH23_22730.
D-Fructose 6-phosphate => D-Mannose 6-phosphate. D-Mannose 6-phosphate <=> D-Fructose 6-phosphate (R00772, EC 5.3.1.8). Catalysed by mannose-6-phosphate isomerase: LH23_15210.
D-Glucose 1-phosphate => UDP-glucose. UTP + D-Glucose 1-phosphate <=> Diphosphate + UDP-glucose (R00289, EC 2.7.7.9). Catalysed by UTP--glucose-1-phosphate uridylyltransferase: LH23_18450, LH23_20655.
UDP-glucose => UDP-glucuronate. UDP-glucose + H2O + 2 NAD+ <=> UDP-glucuronate + 2 NADH + 2 H+ (R00286, EC 1.1.1.22). Catalysed by UDPglucose 6-dehydrogenase: LH23_18445.
Thiamin monophosphate => Thiamine. Thiamin monophosphate + H2O <=> Thiamine + Orthophosphate (R02135, EC 3.1.3.1). Catalysed by alkaline phosphatase: LH23_09990.
3-Aminopropanal => beta-Alanine. 3-Aminopropanal + NAD+ + H2O <=> beta-Alanine + NADH + H+ (R00904, EC 1.2.1.3). Catalysed by aldehyde dehydrogenase (NAD+): LH23_16295.
8-Amino-7-(carboxyamino)nonanoate => Dethiobiotin. 8-Amino-7-(carboxyamino)nonanoate + ATP <=> Dethiobiotin + ADP + Orthophosphate (R12934, EC 6.3.3.3). Catalysed by dethiobiotin synthetase: bioD, LH23_15800.
Chorismate => 4-Amino-4-deoxychorismate. Chorismate + L-Glutamine <=> 4-Amino-4-deoxychorismate + L-Glutamate (R01716, EC 2.6.1.85). Catalysed by para-aminobenzoate synthetase component II: LH23_03630; para-aminobenzoate synthetase component I: pabB (LH23_19075).
4-Amino-4-deoxychorismate => 4-Aminobenzoate. 4-Amino-4-deoxychorismate <=> 4-Aminobenzoate + Pyruvate (R05553, EC 4.1.3.38). Catalysed by 4-amino-4-deoxychorismate lyase: LH23_13730.
Phylloquinone => Phylloquinol. Phylloquinone + NADH + H+ <=> Phylloquinol + NAD+ (R03816, EC 1.6.5.2). Catalysed by NAD(P)H dehydrogenase (quinone): LH23_13265, LH23_17770; NAD(P)H dehydrogenase (quinone): LH23_07785.
Heme => Heme O. Heme + H2O + trans,trans-Farnesyl diphosphate <=> Heme O + Diphosphate (R07411, EC 2.5.1.141). Catalysed by heme o synthase: LH23_10220.
GTP => 7,8-Dihydroneopterin 3'-triphosphate. GTP + H2O <=> 7,8-Dihydroneopterin 3'-triphosphate + Formate (R00424, EC 3.5.4.16). Catalysed by GTP cyclohydrolase IA: folE; GTP cyclohydrolase IB: LH23_13205.
7,8-Dihydroneopterin 3'-triphosphate => 6-Pyruvoyltetrahydropterin. 7,8-Dihydroneopterin 3'-triphosphate <=> 6-Pyruvoyltetrahydropterin + Triphosphate (R04286, EC 4.2.3.12). Catalysed by 6-pyruvoyltetrahydropterin/6-carboxytetrahydropterin synthase: LH23_01060.
4-Methyl-5-(2-phosphooxyethyl)thiazole + 4-Amino-5-hydroxymethyl-2-methylpyrimidine diphosphate => Thiamin monophosphate. 4-Amino-5-hydroxymethyl-2-methylpyrimidine diphosphate + 4-Methyl-5-(2-phosphooxyethyl)thiazole <=> Diphosphate + Thiamin monophosphate (R03223, EC 2.5.1.3). Catalysed by thiamine-phosphate pyrophosphorylase: LH23_06455.
Menaquinone => Menaquinol. Menaquinone + H+ + NADH <=> Menaquinol + NAD+ (R02964, EC 1.6.5.2). Catalysed by NAD(P)H dehydrogenase (quinone): LH23_13265, LH23_17770; NAD(P)H dehydrogenase (quinone): LH23_07785.
NAD+ => NADP+. ATP + NAD+ <=> ADP + NADP+ (R00104, EC 2.7.1.23). Catalysed by NAD+ kinase: ppnK (LH23_00440).
6-Hydroxymethyl-7,8-dihydropterin diphosphate => N-[(7,8-Dihydropterin-6-yl)methyl]-4-(beta-D-ribofuranosyl)aniline 5'-phosphate. 6-Hydroxymethyl-7,8-dihydropterin diphosphate + 4-(beta-D-Ribofuranosyl)aniline 5'-phosphate <=> N-[(7,8-Dihydropterin-6-yl)methyl]-4-(beta-D-ribofuranosyl)aniline 5'-phosphate + Diphosphate (R10339, EC 2.5.1.105). Catalysed by 7,8-dihydropterin-6-yl-methyl-4-(beta-D-ribofuranosyl)aminobenzene 5'-phosphate synthase: LH23_20150.
Dihydrofolate <=> Folate. Dihydrofolate + NAD+ <=> Folate + NADH + H+ (R02235, EC 1.5.1.3). Catalysed by dihydrofolate reductase: folA.
Folate => Tetrahydrofolate. Tetrahydrofolate + 2 NAD+ <=> Folate + 2 NADH + 2 H+ (R00937, EC 1.5.1.3). Catalysed by dihydrofolate reductase: folA.
Tetrahydrofolate <=> THF-L-glutamate. ATP + Tetrahydrofolate + L-Glutamate <=> ADP + Orthophosphate + THF-L-glutamate (R00942, EC 6.3.2.17). Catalysed by dihydrofolate synthase / folylpolyglutamate synthase: LH23_12105, LH23_21800.
Folate => Tetrahydrofolate. Tetrahydrofolate + 2 NADP+ <=> Folate + 2 NADPH + 2 H+ (R00940, EC 1.5.1.3). Catalysed by dihydrofolate reductase: folA.
Dihydrofolate <=> Folate. Dihydrofolate + NADP+ <=> Folate + NADPH + H+ (R02236, EC 1.5.1.3). Catalysed by dihydrofolate reductase: folA.
Thiamine => 5-(2-Hydroxyethyl)-4-methylthiazole + 4-Amino-5-hydroxymethyl-2-methylpyrimidine. Thiamine + H2O <=> 4-Amino-5-hydroxymethyl-2-methylpyrimidine + 5-(2-Hydroxyethyl)-4-methylthiazole + H+ (R02133, EC 3.5.99.2). Catalysed by thiaminase (transcriptional activator TenA): LH23_17375, LH23_20215.
4-Amino-5-hydroxymethyl-2-methylpyrimidine => 4-Amino-2-methyl-5-(phosphooxymethyl)pyrimidine. ATP + 4-Amino-5-hydroxymethyl-2-methylpyrimidine <=> ADP + 4-Amino-2-methyl-5-(phosphooxymethyl)pyrimidine (R03471, EC 2.7.1.49). Catalysed by hydroxymethylpyrimidine/phosphomethylpyrimidine kinase: LH23_20885.
5-(2-Hydroxyethyl)-4-methylthiazole => 4-Methyl-5-(2-phosphooxyethyl)thiazole. ATP + 5-(2-Hydroxyethyl)-4-methylthiazole <=> ADP + 4-Methyl-5-(2-phosphooxyethyl)thiazole (R04448, EC 2.7.1.50). Catalysed by hydroxyethylthiazole kinase: LH23_20890.
Enzyme N6-(dihydrolipoyl)lysine <=> Enzyme N6-(lipoyl)lysine. Enzyme N6-(dihydrolipoyl)lysine + NAD+ <=> Enzyme N6-(lipoyl)lysine + NADH + H+ (R07618, EC 1.8.1.4). Catalysed by dihydrolipoyl dehydrogenase: LH23_09070.
Pyridoxal <=> Pyridoxal phosphate. ATP + Pyridoxal <=> ADP + Pyridoxal phosphate (R00174, EC 2.7.1.35). Catalysed by pyridoxine kinase: LH23_15065, pdxK (LH23_22315).
L-Methionine => S-Adenosyl-L-methionine. Orthophosphate + Diphosphate + S-Adenosyl-L-methionine <=> ATP + L-Methionine + H2O (R00177, EC 2.5.1.6). Catalysed by S-adenosylmethionine synthetase: LH23_01865.
Nicotinamide => Nicotinate. Nicotinamide + H2O <=> Nicotinate + Ammonia (R01268, EC 3.5.1.19). Catalysed by nicotinamidase/pyrazinamidase: LH23_14420.
Nicotinate => Nicotinate D-ribonucleotide. Nicotinate D-ribonucleotide + Diphosphate + ADP + Orthophosphate <=> Nicotinate + 5-Phospho-alpha-D-ribose 1-diphosphate + ATP + H2O + H+ (R01724, EC 6.3.4.21). Catalysed by nicotinate phosphoribosyltransferase: LH23_12865.
Cob(I)alamin => Cobamide coenzyme. ATP + Cob(I)alamin <=> Triphosphate + Cobamide coenzyme (R01492, EC 2.5.1.17). Catalysed by cob(I)alamin adenosyltransferase: LH23_18175.
Pyridoxine <=> Pyridoxine phosphate. ATP + Pyridoxine <=> ADP + Pyridoxine phosphate (R01909, EC 2.7.1.35). Catalysed by pyridoxine kinase: LH23_15065, pdxK.
L-Cysteine => [Enzyme]-S-sulfanylcysteine. [Enzyme]-cysteine + L-Cysteine <=> [Enzyme]-S-sulfanylcysteine + L-Alanine (R07460, EC 2.8.1.7). Catalysed by cysteine desulfurase: LH23_23255.
Octanoic acid => [Lipoyl-carrier protein E2]-N6-octanoyl-L-lysine. ATP + Octanoic acid + Lipoyl-carrier protein E2 <=> [Lipoyl-carrier protein E2]-N6-octanoyl-L-lysine + AMP + Diphosphate (R12429, EC 6.3.1.20). Catalysed by lipoate---protein ligase: lplA (LH23_08530).
7,8-Dihydrobiopterin => Tetrahydrobiopterin. Tetrahydrobiopterin + NADP+ <=> 7,8-Dihydrobiopterin + NADPH + H+ (R11765, EC 1.5.1.3). Catalysed by dihydrofolate reductase: folA.
THF-polyglutamate <=> THF-polyglutamate. ATP + THF-polyglutamate(n) + L-Glutamate <=> ADP + Orthophosphate + THF-polyglutamate(n+1) (R04241, EC 6.3.2.17). Catalysed by dihydrofolate synthase / folylpolyglutamate synthase: LH23_12105, LH23_21800.

Other genes on the map:
LH23_02745: hypothetical protein [K24843]

The pathway described above: Biosynthesis of cofactors - Cedecea neteri M006
KEGG pathway cem01240

Modules complete in this genome:
Riboflavin biosynthesis, plants and bacteria, GTP => riboflavin/FMN/FAD (M00125)
Tetrahydrofolate biosynthesis, GTP => THF (M00126)
Thiamine biosynthesis, prokaryotes, AIR (+ DXP/tyrosine) => TMP/TPP (M00127)
Adenine ribonucleotide biosynthesis, IMP => ADP,ATP (M00049)
De novo pyrimidine biosynthesis, glutamine (+ PRPP) => UMP (M00051)
Pyrimidine ribonucleotide biosynthesis, UMP => UDP/UTP,CDP/CTP (M00052)
Menaquinone biosynthesis, chorismate (+ polyprenyl-PP) => menaquinol (M00116)
Ubiquinone biosynthesis, prokaryotes, chorismate (+ polyprenyl-PP) => ubiquinol (M00117)
Glutathione biosynthesis, glutamate => glutathione (M00118)
Pantothenate biosynthesis, valine/L-aspartate => pantothenate (M00119)
Coenzyme A biosynthesis, pantothenate => CoA (M00120)
Heme biosynthesis, plants and bacteria, glutamate => heme (M00121)
Biotin biosynthesis, pimeloyl-ACP/CoA => biotin (M00123)
Pyridoxal phosphate biosynthesis, erythrose-4P => pyridoxal-P (M00124)
Pimeloyl-ACP biosynthesis, BioC-BioH pathway, malonyl-ACP => pimeloyl-ACP (M00572)
Siroheme biosynthesis, glutamyl-tRNA => siroheme (M00846)
Lipoic acid biosynthesis, plants and bacteria, octanoyl-ACP => dihydrolipoyl-E2/H (M00881)
Molybdenum cofactor biosynthesis, GTP => molybdenum cofactor (M00880)
Ubiquinone biosynthesis, O2-independent, prokaryotes, chorismate (+ polyprenyl-PP) => ubiquinol (M00989)
